One subsystem of 762967.3 (emmamglass/ProbioticsAndWomensHealth), a genome-scale metabolic model of Sutterella parvirubra YIT 11816: 11 reactions and 10 genes.
The model file names no subsystems; reactions are grouped by the subsystem or pathway that their identifiers have in BiGG, VMH, KEGG or MetaCyc, so a group may be only a fragment of its pathway.
Identifiers like sutt:SUTMEG_19560 are KEGG genes, often of other species, which seem to stand in for this genome's matching genes.

1. (E)-4-hydroxy-3-methylbut-2-en-1-yl-diphosphate:oxidized ferredoxin, EC 1.17.7.1
   2-C-methyl-D-erythritol2-4-cyclodiphosphate + 2 H+ + 2 Reducedferredoxin <-> 1-Hydroxy-2-methyl-2-butenyl 4-diphosphate + H2O + 2 Oxidizedferredoxin  (cytosol)
   Genes: sutt:SUTMEG_19560

2. (E)-4-hydroxy-3-methylbut-2-en-1-yl diphosphate reductase, EC 1.17.1.2
   NADH + H+ + 1-Hydroxy-2-methyl-2-butenyl 4-diphosphate -> H2O + NAD + DMAPP  (cytosol)
   Genes: mtho:MOTHE_c13140 or sutk:FG381_10235

3. (2E,6E)-farnesyl diphosphate synthetase, EC 2.5.1.1
   DMAPP + Isopentenyldiphosphate -> PPi + H+ + Geranyldiphosphate  (cytosol)
   Genes: sutk:FG381_04205

4. (2E,6E)-farnesyl diphosphate synthase, EC 2.5.1.10
   Isopentenyldiphosphate + Geranyldiphosphate -> Farnesyldiphosphate + PPi + H+  (cytosol)
   Genes: sutk:FG381_04205

5. (2E,6E)-Farnesyl-Diphosphate:Isopentenyl-Diphosphate Farnesyltranstransferase (Adding 5 Isopentenyl Units), EC 2.5.1.90
   5 Isopentenyldiphosphate + Farnesyldiphosphate -> 5 PPi + 5 H+ + Farnesylfarnesylgeraniol  (cytosol)
   Genes: sutt:SUTMEG_04100

6. Isopentenylpyrophosphate Isomerase, EC 5.3.3.2
   Isopentenyldiphosphate <-> DMAPP  (cytosol)
   Genes: rbi:RB2501_00035

7. (E)-4-hydroxy-3-methylbut-2-en-1-yl diphosphate reductase, EC 1.17.1.2
   NADPH + H+ + 1-Hydroxy-2-methyl-2-butenyl 4-diphosphate -> H2O + NADP + Isopentenyldiphosphate  (cytosol)
   Genes: mtho:MOTHE_c13140 or sutk:FG381_10235

8. Di-Trans,Poly-Cis-Decaprenyl-Diphosphate:Isopentenyl-Diphosphate, EC 2.5.1.31
   trans,trans,cis-Geranylgeranyl diphosphate + 7 Isopentenyldiphosphate -> 7 PPi + 7 H+ + Bactoprenyl diphosphate  (cytosol)
   Genes: sutt:SUTMEG_08100

9. 2-C-methyl-D-erythritol 2,4-cyclodiphosphate synthase, EC 4.6.1.12
   CMP + 2-C-methyl-D-erythritol2-4-cyclodiphosphate -> 2-phospho-4--cytidine5-diphospho-2-C-methyl-D-erythritol  (cytosol)
   Genes: sutt:SUTMEG_07090

10. Cdp-Me Kinase, EC 2.7.1.148
   4--cytidine5-diphospho-2-C-methyl-D-erythritol + ATP <-> ADP + H+ + 2-phospho-4--cytidine5-diphospho-2-C-methyl-D-erythritol  (cytosol)
   Genes: sutt:SUTMEG_00980

11. 1-Deoxy-D-xylulose-5-phosphate isomeroreductase, EC 1.1.1.267
   2-C-methyl-D-erythritol4-phosphate + NADP <-> 1-deoxy-D-xylulose5-phosphate + NADPH + H+  (cytosol)
   Genes: sutt:SUTMEG_08140

Genes: sutk:FG381_04205, rbi:RB2501_00035, sutt:SUTMEG_04100, sutt:SUTMEG_19560, sutt:SUTMEG_07090, mtho:MOTHE_c13140, sutk:FG381_10235, sutt:SUTMEG_08140, sutt:SUTMEG_08100, sutt:SUTMEG_00980

Subsystem: Terpenoid backbone biosynthesis